Gut microbiome atlas model msp_0180: Nitrotoluene degradation
Organism: Blautia coccoides == Blautia producta (metagenomic species pangenome msp_0180)
3 reactions.
The model file names no subsystems; reactions are grouped by the subsystem or pathway that their identifiers have in BiGG, VMH, KEGG or MetaCyc, so a group may be only a fragment of its pathway.

- 2 NADPH + 2 H+ + Trinitrotoluene → H2O + 2 NADP + 4-Hydroxylamino-2,6-dinitrotoluene in the cytosol. rxn07804 (EC 1.-.-.-), no gene assigned.
- 2 NADH + 2 H+ + Trinitrotoluene → H2O + 2 NAD + 4-Hydroxylamino-2,6-dinitrotoluene in the cytosol. rxn07807 (EC 1.-.-.-), no gene assigned.
- 2 NADH + 2 H+ + Trinitrotoluene ⇌ H2O + 2 NAD + 2-Hydroxylamino-4,6-dinitrotoluene in the cytosol. rxn07832 (EC 1.-.-.-), no gene assigned.